A KEGG organism pathway
Organism: Helicobacter pylori ELS37 (Prokaryotes > Bacteria > Campylobacterota > Helicobacter)
Derived from the reference map by orthology, which does not show that the pathway is active here.

[Reactions]
Glutathione => Cys-Gly + L-Glutamate. Glutathione + H2O <=> Cys-Gly + L-Glutamate (R00494, EC 3.4.19.13). Catalysed by gamma-glutamyltranspeptidase / glutathione hydrolase: HPELS_01070.
Cys-Gly => Glycine + L-Cysteine. Cys-Gly + H2O <=> L-Cysteine + Glycine (R00899, EC 3.4.11.1). Catalysed by leucyl aminopeptidase: HPELS_03720.
Glutathione + L-Amino acid => (5-L-Glutamyl)-L-amino acid + Cys-Gly. Glutathione + L-Amino acid <=> Cys-Gly + (5-L-Glutamyl)-L-amino acid (R01262, EC 2.3.2.2). Catalysed by gamma-glutamyltranspeptidase / glutathione hydrolase: HPELS_01070.
R-S-Glutathione => R-S-Cysteinylglycine + L-Glutamate. R-S-Glutathione + H2O <=> R-S-Cysteinylglycine + L-Glutamate (R03916, EC 2.3.2.2). Catalysed by gamma-glutamyltranspeptidase / glutathione hydrolase: HPELS_01070.
R-S-Cysteinylglycine => S-Substituted L-cysteine + Glycine. R-S-Cysteinylglycine + H2O <=> S-Substituted L-cysteine + Glycine (R04951, EC 3.4.11.1). Catalysed by leucyl aminopeptidase: HPELS_03720.
NADP+ => NADPH. Isocitrate + NADP+ <=> 2-Oxoglutarate + CO2 + NADPH + H+ (R00267, EC 1.1.1.42). Catalysed by isocitrate dehydrogenase: HPELS_00125.
NADP+ => NADPH. beta-D-Glucose 6-phosphate + NADP+ <=> D-Glucono-1,5-lactone 6-phosphate + NADPH + H+ (R02736, EC 1.1.1.363, 1.1.1.49). Catalysed by glucose-6-phosphate 1-dehydrogenase: HPELS_01175.
Putrescine => Spermidine. S-Adenosylmethioninamine + Putrescine <=> 5'-Methylthioadenosine + Spermidine (R01920, EC 2.5.1.16). Catalysed by spermidine synthase: speE (HPELS_02355).
Cadaverine => Aminopropylcadaverine. S-Adenosylmethioninamine + Cadaverine <=> 5'-Methylthioadenosine + Aminopropylcadaverine (R08359, EC 2.5.1.16). Catalysed by spermidine synthase: speE.

Name of this pathway: Glutathione metabolism - Helicobacter pylori ELS37
KEGG pathway hpe00480
Class: Metabolism > Metabolism of other amino acids
